Reactions with no subsystem in an organism or community that the file does not name (part 1 of 2)
Subsystem of Skeletal Muscle ['T1(81439)'] (ACabbia/tissueModels-distance), a genome-scale metabolic model of an organism or community that the file does not name. It holds 241 reactions and 179 genes.

- N-acetylneuraminate ⇌ aldehydo-N-acetyl-D-mannosamine + pyruvate in the cytoplasm. N-Acetylneuraminate lyase (reversible), no gene assigned.
- pyruvate + L-serine → L-alanine + 3-hydroxypyruvate in the cytoplasm. L-Serine:pyruvate aminotransferase Glycine, serine and threonine metabolism EC:2.6.1.51, encoded by HGNC:341.
- N(6)-(1,2-dicarboxylatoethyl)-AMP(4-) → AMP(2-) + fumarate(2-) in the cytoplasm. adenylosuccinate lyase, encoded by HGNC:291.
- Propinol adenylate + coenzyme A(4-) ⇌ AMP(2-) + 2 proton + propionyl-CoA(4-) in the cytoplasm. Propinol adenylate:CoA ligase (AMP-forming) Propanoate metabolism EC:6.2.1.17 EC:6.2.1.1, encoded by HGNC:15814 or HGNC:16091 or HGNC:24723.
- ATP(4-) + coenzyme A(4-) + palmitoleate ⇌ palmitoleoyl-CoA(4-) + AMP(2-) + diphosphate(3-) in the cytoplasm. EC:6.2.1.3, no gene assigned.
- palmitoleoyl-CoA(4-) + (R)-carnitine ⇌ coenzyme A(4-) + O-palmitoleoylcarnitine in the cytoplasm. Palmitoyl-CoA:L-carnitine O-palmitoyltransferase Fatty acid metabolism EC:2.3.1.21, no gene assigned.
- fatty acid anion + ATP(4-) + coenzyme A(4-) + 4 proton → fatty acyl-CoA + AMP(2-) + diphosphate(3-) in the cytoplasm. R group phosphotase 3, no gene assigned.
- ATP(4-) + coenzyme A(4-) + (6Z,9Z,12Z,15Z,18Z)-tetracosapentaenoate ⇌ AMP(2-) + diphosphate(3-) + (6Z,9Z,12Z,15Z,18Z)-tetracosapentaenoyl-CoA(4-) in the cytoplasm. RE3160, no gene assigned.
- ATP(4-) + proton + NMN(-) ⇌ NAD(1-) + diphosphate(3-) in the cytoplasm. nicotinamide-nucleotide adenylyltransferase, encoded by HGNC:16789 or HGNC:20989.
- (S)-propane-1,2-diol + NAD(1-) → proton + (S)-lactaldehyde + NADH(2-) in the cytoplasm. alcohol dehydrogenase (L-1,2-propanediol), encoded by HGNC:16354 or (HGNC:249 and HGNC:250) or (HGNC:249 and HGNC:251) or HGNC:249 or (HGNC:250 and HGNC:251) or HGNC:250 or HGNC:251 or HGNC:252 or HGNC:253 or HGNC:255 or HGNC:256 or HGNC:28697.
- proton + (R)-lactaldehyde + NADH(2-) → (R)-propane-1,2-diol + NAD(1-) in the cytoplasm. Propane-1,2-diol:NAD+ 1-oxidoreductase, encoded by HGNC:381.
- ethanol + NAD(1-) → acetaldehyde + proton + NADH(2-) in the cytoplasm. alcohol dehydrogenase, forward rxn (ethanol -> acetaldehyde), encoded by HGNC:16354 or (HGNC:249 and HGNC:250) or (HGNC:249 and HGNC:251) or HGNC:249 or (HGNC:250 and HGNC:251) or HGNC:250 or HGNC:251 or HGNC:252 or HGNC:253 or HGNC:255 or HGNC:256 or HGNC:28697.
- proton + NADH(2-) + coenzyme Q10 → NAD(1-) + ubiquinol-10 in the cytoplasm. Thioredoxin (ubiquinone 10) reductase (NADH), encoded by HGNC:12437.
- 2 glutathionate(1-) + NAD(1-) ⇌ glutathione disulfide(2-) + proton + NADH(2-) in the cytoplasm. glutathione:NAD+ oxidoreductase Glutamate metabolism EC:1.8.1.7, encoded by HGNC:4623.
- glutathione disulfide(2-) + proton + NADPH(4-) → 2 glutathionate(1-) + NADP(3-) in the cytoplasm. glutathione oxidoreductase, encoded by HGNC:4623.
- glutathionate(1-) + water ⇌ L-cysteinylglycine + L-glutamate(1-) in the cytoplasm. gamma-glutamyltranspeptidase Glutathione metabolism EC:3.4.11.4, encoded by HGNC:4250 or HGNC:4251 or HGNC:4260 or HGNC:26891 or HGNC:4259 or HGNC:16437 or HGNC:18596 or HGNC:33426.
- 3-Methoxy-4-hydroxyphenylglycolaldehyde + water + NADP(3-) → vanillylmandelate + 2 proton + NADPH(4-) in the cytoplasm. 3-Methoxy-4-hydroxyphenylglycolaldehyde:NADP+ oxidoreductase, encoded by HGNC:405 or HGNC:409 or HGNC:410 or HGNC:411.
- proton + NADPH(4-) + coenzyme Q10 → NADP(3-) + ubiquinol-10 in the cytoplasm. Thioredoxin (ubiquinone 10) reductase (NADPH), encoded by HGNC:12437.
- ethanol + NADP(3-) → acetaldehyde + proton + NADPH(4-) in the cytoplasm. alcohol dehydrogenase (ethanol, NADP), forward reaction, encoded by HGNC:380.
- CMP-N-acetyl-beta-neuraminate(2-) + proton + NADPH(4-) + dioxygen ⇌ CMP-N-glycoloyl-beta-neuraminate(2-) + water + NADP(3-) in the cytoplasm. cytidine monophospho-N-acetylneuraminic acid hydroxylase  EC:1.14.18.2, no gene assigned.
- CMP-N-acetyl-beta-neuraminate(2-) + proton + NADH(2-) + dioxygen ⇌ CMP-N-glycoloyl-beta-neuraminate(2-) + water + NAD(1-) in the cytoplasm. CMP-N-acetylneuraminate,ferrocytochrome-b5:oxygen oxidoreductase (N-acetyl-hydroxylating) Aminosugars metabolism EC:1.14.18.2, no gene assigned.
- N-glycoloylneuraminate + CTP(4-) ⇌ CMP-N-glycoloyl-beta-neuraminate(2-) + diphosphate(3-) in the cytoplasm. CTP:N-acylneuraminate cytidylyltransferase Aminosugars metabolism EC:2.7.7.43, encoded by HGNC:18290.
- 3 N-acetylneuraminate + water + NAD(1-) + dioxygen ⇌ 3 N-glycoloylneuraminate + proton + NADH(2-) in the cytoplasm. N-acetylneuraminate,ferrocytochrome-b5:oxygen oxidoreductase (N-acetyl-hydroxylating) Aminosugars metabolism EC:1.14.18.2, no gene assigned.
- 2-methyl-3-oxopropanoate + water + NAD(1-) ⇌ methylmalonic acid + 2 proton + NADH(2-) in the cytoplasm. (S)-Methylmalonate semialdehyde:NAD+ oxidoreductase Valine, leucine and isoleucine degradation EC:1.2.1.3, encoded by HGNC:403 or HGNC:404 or HGNC:407 or HGNC:412 or HGNC:877.
- (5-hydroxyindol-3-yl)acetaldehyde + water + NAD(1-) ⇌ (5-hydroxyindol-3-yl)acetic acid + 2 proton + NADH(2-) in the cytoplasm. 5-Hydroxyindoleacetaldehyde:NAD+ oxidoreductase Tryptophan metabolism EC:1.2.1.3, encoded by HGNC:403 or HGNC:407 or HGNC:412 or HGNC:877.
- S-(hydroxymethyl)glutathione(1-) + NAD(1-) ⇌ S-formylglutathionate(1-) + proton + NADH(2-) in the cytoplasm. S-(hydroxymethyl)glutathione dehydrogenase Methane metabolism EC:1.1.1.284, encoded by HGNC:253.
- FAD + proton + NADH(2-) ⇌ FADH2(2-) + NAD(1-) in the cytoplasm. RE3347, no gene assigned.
- isocitrate(3-) + NADP(3-) ⇌ oxalatosuccinate(3-) + proton + NADPH(4-) in the cytoplasm. Isocitrate:NADP+ oxidoreductase (decarboxylating) Citrate cycle (TCA cycle) EC:1.1.1.42, encoded by HGNC:5382.
- oxalatosuccinate(3-) + proton → 2-oxoglutarate(2-) + carbon dioxide in the cytoplasm. Oxalosuccinate:NADP+ oxidoreductase (decarboxylating) Citrate cycle (TCA cycle) EC:1.1.1.42, encoded by HGNC:5382.
- water + NADP(3-) + phenylacetaldehyde ⇌ 2 proton + NADPH(4-) + phenylacetate in the cytoplasm. Aldehyde:NADP+ oxidoreductase Phenylalanine metabolism EC:1.2.1.5, encoded by HGNC:405 or HGNC:409 or HGNC:410 or HGNC:411.
- trans-4-hydroxy-L-proline + NADP(3-) ⇌ (3R,5S)-1-pyrroline-3-hydroxy-5-carboxylic acid + 2 proton + NADPH(4-) in the cytoplasm. trans-4-Hydroxy-L-proline:NADP+ 5-oxidoreductase Arginine and proline metabolism EC:1.5.1.2, encoded by HGNC:30262 or HGNC:9721.
- L-gulonate + NADP(3-) ⇌ D-glucuronate + proton + NADPH(4-) in the cytoplasm. RE0383, encoded by HGNC:380.
- 2 proton + (3S)-3-hydroxy-3-methylglutaryl-CoA + 2 NADPH(4-) → coenzyme A(4-) + (R)-mevalonate + 2 NADP(3-) in the cytoplasm. Hydroxymethylglutaryl CoA reductase (ir) in cytosol, encoded by HGNC:5006.
- ATP(4-) + coenzyme A(4-) + octanoate → AMP(2-) + octanoyl-CoA(4-) + diphosphate(3-) in the cytoplasm. fatty-acid--CoA ligase (octanoate, n-C8:0), encoded by HGNC:3570.
- 5'-acetylphosphoadenosine + coenzyme A(4-) → acetyl-CoA(4-) + AMP(2-) + proton in the cytoplasm. Acetyl adenylate:CoA ligase (AMP-forming) Pyruvate metabolism EC:6.2.1.1, encoded by HGNC:15814.
- acetoacetyl-CoA(4-) + acetyl-CoA(4-) + water → coenzyme A(4-) + proton + (3S)-3-hydroxy-3-methylglutaryl-CoA in the cytoplasm. Hydroxymethylglutaryl CoA synthase (ir), encoded by HGNC:5007.
- water + oleoyl-CoA(4-) ⇌ coenzyme A(4-) + proton + oleate in the cytoplasm. RE3245, no gene assigned.
- ATP(4-) + coenzyme A(4-) + decanoate → AMP(2-) + decanoyl-CoA(4-) + diphosphate(3-) in the cytoplasm. fatty-acid--CoA ligase (decanoate, n-C10:0), no gene assigned.
- ATP(4-) + coenzyme A(4-) + dodecanoate → AMP(2-) + lauroyl-CoA(4-) + diphosphate(3-) in the cytoplasm. fatty-acid--CoA ligase (dodecanoate, n-C12:0), no gene assigned.
- CTP(4-) + dCMP(2-) ⇌ CDP(3-) + dCDP(3-) in the cytoplasm. cytidylate kinase (dCMP), encoded by HGNC:18170.
- CMP(2-) + CTP(4-) ⇌ 2 CDP(3-) in the cytoplasm. cytidylate kinase (CMP,CTP), encoded by HGNC:18170.
- carbon dioxide + water ⇌ proton + hydrogencarbonate in the mitochondrion. carboxylic acid dissociation, encoded by HGNC:1377 or HGNC:1378.
- acetyl-CoA(4-) + ATP(4-) + hydrogencarbonate → ADP(3-) + proton + malonyl-CoA(5-) + hydrogenphosphate in the mitochondrion. Acetyl-Coa carboxylase, beta isoform, encoded by HGNC:85.
- water + diphosphate(3-) → proton + 2 hydrogenphosphate in the endoplasmic reticulum. inorganic diphosphatase, endoplasmic reticulum (EC 3.6.1.1), encoded by HGNC:24861 or HGNC:28906 or HGNC:4056.
- water + UDP-N-acetyl-alpha-D-glucosamine(2-) → aldehydo-N-acetyl-D-mannosamine + proton + UDP(3-) in the cytoplasm. UDP-N-acetyl-D-glucosamine 2-epimerase (Hydrolysis), encoded by HGNC:23657.
- 4 iron(2+) + 4 proton + dioxygen → 4 iron(3+) + 2 water in the extracellular space. Fe(II):oxygen oxidoreductase Porphyrin and chlorophyll metabolism EC:1.16.3.1, encoded by HGNC:17345 or (HGNC:2295 and HGNC:3976 and HGNC:3999) or HGNC:2295.
- acetate + ATP(4-) + proton → 5'-acetylphosphoadenosine + diphosphate(3-) in the cytoplasm. Acetate:CoA ligase (AMP-forming) Pyruvate metabolism EC:6.2.1.1, encoded by HGNC:15814 or HGNC:16091.
- citrate(3-) ⇌ cis-aconitate(3-) + water in the mitochondrion. citrate hydro-lyase Citrate cycle (TCA cycle) / Glyoxylate and dicarboxylate metabolism EC:4.2.1.4, encoded by HGNC:117 or HGNC:118.
- isocitrate(3-) ⇌ cis-aconitate(3-) + water in the mitochondrion. isocitrate hydro-lyase Citrate cycle (TCA cycle) / Glyoxylate and dicarboxylate metabolism EC:4.2.1.3, encoded by HGNC:117 or HGNC:118.
- ATP(4-) + 2 proton + propionate → Propinol adenylate + diphosphate(3-) in the cytoplasm. Propanoate:CoA ligase (AMP-forming) Propanoate metabolism EC:6.2.1.1 EC:6.2.1.17, encoded by HGNC:15814 or HGNC:16091 or HGNC:24723.
- ATP(4-) + 2 proton + propionate → Propinol adenylate + diphosphate(3-) in the mitochondrion. Propanoate:CoA ligase (AMP-forming) Propanoate metabolism EC:6.2.1.1 EC:6.2.1.17, encoded by HGNC:15814 or HGNC:16091 or HGNC:24723.
- Propinol adenylate + coenzyme A(4-) ⇌ AMP(2-) + 2 proton + propionyl-CoA(4-) in the mitochondrion. Propinol adenylate:CoA ligase (AMP-forming) Propanoate metabolism EC:6.2.1.17, encoded by HGNC:15814 or HGNC:16091 or HGNC:24723.
- ATP(4-) + coenzyme A(4-) + linoleate ⇌ AMP(2-) + linoleoyl-CoA + diphosphate(3-) in the mitochondrion. RE1514, encoded by HGNC:16496 or HGNC:16526 or HGNC:3569 or HGNC:3570 or HGNC:3571.
- Lactose-6P + water ⇌ lactose + hydrogenphosphate in the extracellular space. Lactose 6-phosphate galactohydrolase Galactose metabolism EC:3.2.1.23, encoded by HGNC:4298.
- dioxygen + L-phenylalanine + 5,6,7,8-tetrahydrobiopterin ⇌ 6,7-dihydrobiopterin + water + L-tyrosine in the cytoplasm. L-Phenylalanine,tetrahydrobiopterin:oxygen oxidoreductase (4-hydroxylating) Phenylalanine, tyrosine and tryptophan biosynthesis EC:1.14.16.1, encoded by HGNC:8582.
- ATP(4-) + sedoheptulose 7-phosphate(2-) ⇌ sedoheptulose 1,7-bisphosphate(4-) + ADP(3-) + proton in the cytoplasm. ATP:Sedoheptulose 7-phosphate 1-phosphotransferase EC:2.7.1.11, encoded by HGNC:8876 or HGNC:8877 or HGNC:8878.
- sedoheptulose 1,7-bisphosphate(4-) ⇌ glycerone phosphate(2-) + D-erythrose 4-phosphate(2-) in the cytoplasm. Sedoheptulose 1,7-bisphosphate D-glyceraldehyde-3-phosphate-lyase Carbon fixation EC:4.1.2.13, encoded by HGNC:414 or HGNC:417 or HGNC:418.
- ATP(4-) + 2-formamido-N(1)-(5-O-phosphonato-D-ribosyl)acetamidine ⇌ ADP(3-) + 5-amino-1-(5-phosphonato-D-ribosyl)imidazol-3-ium + 2 proton + hydrogenphosphate in the cytoplasm. 2-(Formamido)-N1-(5-phosphoribosyl)acetamidine cyclo-ligase (ADP-forming) Purine metabolism EC:6.3.3.1, encoded by HGNC:4163.
- 5-amino-1-(5-phosphonato-D-ribosyl)imidazol-3-ium + L-aspartate(1-) + ATP(4-) + carbon dioxide ⇌ SAICAR(4-) + ADP(3-) + 2 proton + hydrogenphosphate in the cytoplasm. phosphoribosylaminoimidazole carboxylase / phosphoribosylaminoimidazolesuccinocarboxamide synthase, encoded by HGNC:8587.
- SAICAR(4-) → 5-amino-1-(5-phospho-D-ribosyl)imidazole-4-carboxamide(2-) + fumarate(2-) in the cytoplasm. adenylosuccinate lyase, encoded by HGNC:291.
- isocitrate(3-) + NADP(3-) → oxalatosuccinate(3-) + proton + NADPH(4-) in the peroxisome. Isocitrate:NADP+ oxidoreductase (decarboxylating) Citrate cycle (TCA cycle) EC:1.1.1.42, encoded by HGNC:5382.
- oxalatosuccinate(3-) + proton → 2-oxoglutarate(2-) + carbon dioxide in the peroxisome. Oxalosuccinate:NADP+ oxidoreductase (decarboxylating) Citrate cycle (TCA cycle) EC:1.1.1.42, encoded by HGNC:5382.
- 2-oxoadipate(2-) + proton + lipoamide → S(8)-glutaryldihydrolipoamide + carbon dioxide in the mitochondrion. 2-Oxoadipate:lipoamde 2-oxidoreductase(decarboxylating and acceptor-succinylating) Lysine degradation EC:1.2.4.2, encoded by HGNC:8124.
- S(8)-glutaryldihydrolipoamide + coenzyme A(4-) → dihydrolipoamide + glutaryl-CoA(5-) in the mitochondrion. Glutaryl-CoA:dihydrolipoamide S-succinyltransferase Lysine degradation EC:2.3.1.61, encoded by HGNC:2911.
- dihydrolipoamide + succinyl-CoA(5-) ⇌ S(8)-succinyldihydrolipoamide + coenzyme A(4-) in the mitochondrion. succinyl-CoA:enzyme N6-(dihydrolipoyl)lysine S-succinyltransferase Citrate cycle (TCA cycle) EC:2.3.1.61, encoded by HGNC:2911.
- 3-carboxy-1-hydroxypropylthiamine diphosphate + lipoamide ⇌ S(8)-succinyldihydrolipoamide + thiamine(1+) diphosphate(1-) in the mitochondrion. 2-oxoglutarate dehydrogenase E1 component Citrate cycle (TCA cycle) EC:1.2.4.2, encoded by HGNC:8124.
- 2-oxoglutarate(2-) + proton + thiamine(1+) diphosphate(1-) → 3-carboxy-1-hydroxypropylthiamine diphosphate + carbon dioxide in the mitochondrion. 2-oxoglutarate dehydrogenase E1 component Citrate cycle (TCA cycle) EC:1.2.4.2, encoded by HGNC:8124.
- coenzyme A(4-) + O-(4,8-dimethylnonanoyl)carnitine ⇌ (R)-carnitine + 4,8 dimethylnonanoyl-CoA in the mitochondrion. DMNONCRNCPT2, no gene assigned.
- coenzyme A(4-) + 4,8 dimethylnonanoyl-CoA + FAD + water + NAD(1-) → acetyl-CoA(4-) + 2,6-dimethylheptanoyl-CoA(4-) + FADH2(2-) + proton + NADH(2-) in the mitochondrion. fatty acid beta oxidation(C9br-->C7br)m, no gene assigned.
- 2 acetyl-CoA(4-) → acetoacetyl-CoA(4-) + coenzyme A(4-) in the mitochondrion. acetyl-CoA C-acetyltransferase, mitochondrial, encoded by (HGNC:4801 and HGNC:4803) or HGNC:93.
- acetoacetyl-CoA(4-) + acetyl-CoA(4-) + water → coenzyme A(4-) + proton + (3S)-3-hydroxy-3-methylglutaryl-CoA in the mitochondrion. Hydroxymethylglutaryl CoA synthase (ir), encoded by HGNC:5008.
- glycine + proton + succinyl-CoA(5-) ⇌ 2-amino-3-oxoadipic acid + coenzyme A(4-) in the mitochondrion. Succinyl-CoA:glycine C-succinyl-transferase(decarboxylating) EC:2.3.1.37, encoded by HGNC:396 or HGNC:397.
- 2-amino-3-oxoadipic acid ⇌ 5-aminolevulinic acid + carbon dioxide in the mitochondrion. Succinyl-CoA:glycine C-succinyl-transferase(decarboxylating) EC:2.3.1.37, encoded by HGNC:396 or HGNC:397.
- S(6)-acetyldihydrolipoamide + coenzyme A(4-) → acetyl-CoA(4-) + dihydrolipoamide in the mitochondrion. acetyl-CoA:enzyme N6-(dihydrolipoyl)lysine S-acetyltransferase Glycolysis / Gluconeogenesis / Alanine and aspartate metabolism / Pyruvate metabolism EC:2.3.1.12 (EC 2.3.1.168), encoded by HGNC:2896.
- acetyl-CoA(4-) + water → acetate + coenzyme A(4-) + proton in the mitochondrion. Acetyl-CoA hydrolase Pyruvate metabolism EC:3.1.2.1, no gene assigned.
- acetyl-CoA(4-) + octanoyl-CoA(4-) ⇌ 3-oxodecanoyl-CoA + coenzyme A(4-) in the mitochondrion. Octanoyl-CoA:acetyl-CoA C-acyltransferase Fatty acid elongation in mitochondria / Fatty acid metabolism EC:2.3.1.16, encoded by HGNC:83 or (HGNC:4801 and HGNC:4803).
- (S)-3-hydroxydecanoyl-CoA(4-) + NAD(1-) ⇌ 3-oxodecanoyl-CoA + proton + NADH(2-) in the mitochondrion. (S)-Hydroxydecanoyl-CoA:NAD+ oxidoreductase Fatty acid elongation in mitochondria / Fatty acid metabolism EC:1.1.1.35 EC:1.1.1.211, encoded by HGNC:4799 or (HGNC:4801 and HGNC:4803).
- L-glutamate(1-) + water + NAD(1-) ⇌ 2-oxoglutarate(2-) + proton + NADH(2-) + ammonium in the mitochondrion. glutamate dehydrogenase (NAD) (mitochondrial), encoded by HGNC:4335 or HGNC:4336.
- isocitrate(3-) + NADP(3-) ⇌ 2-oxoglutarate(2-) + carbon dioxide + NADPH(4-) in the mitochondrion. Isocitrate dehydrogenase (NADP+), encoded by HGNC:5383.
- 2-oxoglutarate(2-) + L-tyrosine ⇌ 3-(4-hydroxyphenyl)pyruvate + L-glutamate(1-) in the mitochondrion. tyrosine transaminase, mitochondrial, encoded by HGNC:11573 or HGNC:4433.
- 2-oxoglutarate(2-) + L-valine ⇌ 3-methyl-2-oxobutanoate + L-glutamate(1-) in the mitochondrion. valine transaminase, mitochondiral, encoded by HGNC:977.
- 2-oxoglutarate(2-) + L-alanine ⇌ L-glutamate(1-) + pyruvate in the mitochondrion. L-Alanine:2-oxoglutarate aminotransferase Glutamate metabolism / Alanine and aspartate metabolism EC:2.6.1.2, encoded by HGNC:18062 or HGNC:4552.
- L-kynurenine + 2-oxoglutarate(2-) ⇌ L-glutamate(1-) + water + kynurenate in the mitochondrion. RE1233, encoded by HGNC:17929 or HGNC:33238.
- proton + lipoamide + pyruvate → S(6)-acetyldihydrolipoamide + carbon dioxide in the mitochondrion. pyruvate:[dihydrolipoyllysine-residue acetyltransferase]-lipoyllysine 2-oxidoreductase (decarboxylating, acceptor-acetylating) EC:1.2.4.1, encoded by (HGNC:8806 and HGNC:8808) or HGNC:8807.
- 2-oxoglutarate(2-) + proton + lipoamide → S(8)-succinyldihydrolipoamide + carbon dioxide in the mitochondrion. 2-oxoglutarate:[dihydrolipoyllysine-residue succinyltransferase]-lipoyllysine 2-oxidoreductase (decarboxylating, acceptor-succinylating) EC:1.2.4.2, encoded by HGNC:8124.
- proton + (E)-hexadec-2-enoyl-CoA(4-) + NADPH(4-) → NADP(3-) + palmitoyl-CoA(4-) in the mitochondrion. trans-Hexadec-2-enoyl-CoA reductase Fatty acid elongation in mitochondria EC:1.3.1.38, encoded by HGNC:19691.
- glycerol + NADP(3-) → D-glyceraldehyde + proton + NADPH(4-) in the mitochondrion. Glycerol:NADP+ oxidoreductase Glycerolipid metabolism EC:1.1.1.72 EC:1.1.1.2 (EC 1.1.1.21, 1.1.1.372), encoded by HGNC:380 or HGNC:381.
- D-glyceraldehyde + water + NAD(1-) → D-glycerate + 2 proton + NADH(2-) in the mitochondrion. D-Glyceraldehyde:NAD+ oxidoreductase Glycerolipid metabolism EC:1.2.1.3, encoded by HGNC:403 or HGNC:404 or HGNC:407 or HGNC:412 or HGNC:877.
- ATP(4-) + D-glycerate → 3-phosphonato-D-glycerate(3-) + ADP(3-) + proton in the mitochondrion. ATP:(R)-glycerate 3-phosphotransferase Glycine, serine and threonine metabolism EC:2.7.1.31, encoded by HGNC:24247.
- 2 glutathionate(1-) + NAD(1-) ⇌ glutathione disulfide(2-) + proton + NADH(2-) in the mitochondrion. glutathione:NAD+ oxidoreductase Glutamate metabolism EC:1.8.1.7, encoded by HGNC:4623.
- water + NAD(1-) + 4-oxobutanoate ⇌ 2 proton + NADH(2-) + succinate(2-) in the mitochondrion. Succinate-semialdehyde:NAD+ oxidoreductase Glutamate metabolism / Tyrosine metabolism / Butanoate metabolism EC:1.2.1.24 EC:1.2.1.16, encoded by HGNC:408.
- carbon dioxide + (6R)-5,10-methylenetetrahydrofolate(2-) + NADH(2-) + ammonium → glycine + NAD(1-) + (6S)-5,6,7,8-tetrahydrofolate(2-) in the mitochondrion. glycine synthase Nitrogen metabolism EC:2.1.2.10, encoded by HGNC:4313 and HGNC:473 and HGNC:2898 and HGNC:4208.
- isocitrate(3-) + NAD(1-) ⇌ oxalatosuccinate(3-) + proton + NADH(2-) in the mitochondrion. EC:1.1.1.42, encoded by HGNC:5384 and HGNC:5385 and HGNC:5386.
- oxalatosuccinate(3-) + proton → 2-oxoglutarate(2-) + carbon dioxide in the mitochondrion. Oxalosuccinate:NADP+ oxidoreductase (decarboxylating) Citrate cycle (TCA cycle) EC:1.1.1.42, encoded by HGNC:5383 or (HGNC:5384 and HGNC:5385 and HGNC:5386).
- 4-ammoniobutanal + water + NAD(1-) ⇌ gamma-aminobutyric acid + 2 proton + NADH(2-) in the mitochondrion. 4-aminobutanal:NAD+ 1-oxidoreductase; 4-aminobutyraldehyde:NAD+ oxidoreductase Urea cycle and metabolism of amino groups / beta-Alanine metabolism EC:1.2.1.3 EC:1.2.1.19, encoded by HGNC:403 or HGNC:404 or HGNC:407 or HGNC:412 or HGNC:877.
- 4-ammoniobutanal + water + NADP(3-) ⇌ gamma-aminobutyric acid + 2 proton + NADPH(4-) in the mitochondrion. 4-Aminobutyraldehyde:NAD+ oxidoreductase Urea cycle and metabolism of amino groups EC:1.2.1.3, encoded by HGNC:403 or HGNC:404 or HGNC:407 or HGNC:412 or HGNC:877.
- trans-dodec-2-enoyl-CoA(4-) + proton + NADPH(4-) → lauroyl-CoA(4-) + NADP(3-) in the mitochondrion. trans-Dodec-2-enoyl-CoA reductase Fatty acid elongation in mitochondria EC:1.3.1.38, encoded by HGNC:19691.
- isocitrate(3-) + NADP(3-) → oxalatosuccinate(3-) + proton + NADPH(4-) in the mitochondrion. Isocitrate:NADP+ oxidoreductase (decarboxylating) Citrate cycle (TCA cycle) EC:1.1.1.42, encoded by HGNC:5383.
- trans-dec-2-enoyl-CoA(4-) + proton + NADPH(4-) → decanoyl-CoA(4-) + NADP(3-) in the mitochondrion. trans-Dec-2-enoyl-CoA reductase Fatty acid elongation in mitochondria EC:1.3.1.38, encoded by HGNC:19691.
- acetyl-CoA(4-) + decanoyl-CoA(4-) ⇌ 3-oxolauroyl-CoA + coenzyme A(4-) in the mitochondrion. Decanoyl-CoA:acetyl-CoA C-acyltransferase Fatty acid elongation in mitochondria / Fatty acid metabolism EC:2.3.1.16, encoded by HGNC:83 or (HGNC:4801 and HGNC:4803).
- (S)-3-hydroxylauroyl-CoA(4-) + NAD(1-) ⇌ 3-oxolauroyl-CoA + proton + NADH(2-) in the mitochondrion. (S)-3-Hydroxydodecanoyl-CoA:NAD+ oxidoreductase Fatty acid elongation in mitochondria / Fatty acid metabolism EC:1.1.1.35 EC:1.1.1.211, encoded by HGNC:4799 or (HGNC:4801 and HGNC:4803).
- trans-4-hydroxy-L-proline + NAD(1-) ⇌ (3R,5S)-1-pyrroline-3-hydroxy-5-carboxylic acid + 2 proton + NADH(2-) in the mitochondrion. trans-4-Hydroxy-L-proline:NAD+ 5-oxidoreductase Arginine and proline metabolism EC:1.5.1.2, encoded by HGNC:17325.
- (S)-3-hydroxypalmitoleoyl-CoA + NAD(1-) ⇌ 3-oxopalmitoleoyl-CoA + proton + NADH(2-) in the mitochondrion. RE2908, encoded by HGNC:4799 or HGNC:4800 or (HGNC:4801 and HGNC:4803).
- 3-oxopalmitoleoyl-CoA + coenzyme A(4-) ⇌ cis-myrist-7-enoyl-CoA + acetyl-CoA(4-) in the mitochondrion. RE2916, encoded by HGNC:4801 or HGNC:4803 or HGNC:83.
- cis-myrist-7-enoyl-CoA + FAD ⇌ trans,cis-myristo-2,7-dienoyl-CoA + FADH2(2-) in the mitochondrion. RE2914, encoded by HGNC:89 or HGNC:88 or HGNC:92 or HGNC:21497.
- trans,cis-myristo-2,7-dienoyl-CoA + water ⇌ cis-(3S)-hydroxytetradec-7-enoyl-CoA in the mitochondrion. RE2920, encoded by HGNC:3151 or HGNC:3247 or HGNC:4801 or HGNC:4803.
- cis-(3S)-hydroxytetradec-7-enoyl-CoA + NAD(1-) ⇌ 3-oxomyrist-7-enoyl-CoA + proton + NADH(2-) in the mitochondrion. RE2909, encoded by HGNC:4799 or HGNC:4800 or (HGNC:4801 and HGNC:4803).
- 3-oxomyrist-7-enoyl-CoA + coenzyme A(4-) ⇌ cis-laur-5-enoyl-CoA + acetyl-CoA(4-) in the mitochondrion. RE2917, encoded by HGNC:4801 or HGNC:4803 or HGNC:83.
- trans,cis-dodeca-2,5-dienoyl-CoA + FADH2(2-) ⇌ cis-laur-5-enoyl-CoA + FAD in the mitochondrion. RE2915, encoded by HGNC:89 or HGNC:88 or HGNC:92.
- 3-oxo-10(R)-hydroxy-octadeca-6E,8E,12Z-trienoate + coenzyme A(4-) ⇌ 8(R)-hydroxy-hexadeca-4E,6E,10Z-trienoate + acetyl-CoA(4-) in the mitochondrion. RE3383, encoded by HGNC:4801 or HGNC:4803 or HGNC:83.
- 3-oxo-8(R)-hydroxy-hexadeca-6E,10Z-dienoate + coenzyme A(4-) ⇌ 6(R)-hydroxy-tetradeca-4E,8Z-dienoate + acetyl-CoA(4-) in the mitochondrion. RE3384, encoded by HGNC:4801 or HGNC:4803 or HGNC:83.
- 3-oxo-6(R)-hydroxy-tetradec-8-cis-enoate + coenzyme A(4-) ⇌ 4(R)-hydroxy-dodec-6Z-enoate + acetyl-CoA(4-) in the mitochondrion. RE3388, encoded by HGNC:4801 or HGNC:4803 or HGNC:83.
- 3-oxo-8(S)-hydroxy-hexadeca-6E,10Z-dienoate + coenzyme A(4-) ⇌ 6(S)-hydroxy-tetradeca-4E,8Z-dienoate + acetyl-CoA(4-) in the mitochondrion. RE3394, encoded by HGNC:4801 or HGNC:4803 or HGNC:83.
- 3-oxo-10(S)-hydroxy-octadeca-6E,8E,12Z-trienoate + coenzyme A(4-) ⇌ 8(S)-hydroxy-hexadeca-4E,6E-10Z-trienoate + acetyl-CoA(4-) in the mitochondrion. RE3396, encoded by HGNC:4801 or HGNC:4803 or HGNC:83.
- 3-oxo-6(S)-hydroxy-tetradec-8Z-enoate + coenzyme A(4-) ⇌ 4(S)-hydroxy-dodec-6Z-enoate + acetyl-CoA(4-) in the mitochondrion. RE3400, encoded by HGNC:4801 or HGNC:4803 or HGNC:83.